phaeogem Ectocarpus sp6 SP: glycine betaine degradation III
Organism: Ectocarpus
3 reactions and 5 genes.

1. 5,10-Methylenetetrahydrofolate:glycine hydroxymethyltransferase (GLYOHMETRANS-RXN)
   L-serine + a tetrahydrofolate ⇌ glycine + a 5,10-methylenetetrahydrofolate + H2O  (cytosol)
   Genes: (Ecto_sp6_S_contig51_13562_1) or (Ecto_sp6_S_contig115_1691_1) or (Ecto_sp6_S_contig31_9478_1) or (Ecto_sp6_S_contig144_3795_1) or (Ecto_sp6_S_contig51_13562_1 and Ecto_sp6_S_contig115_1691_1)

2. RXN-15124
   2-aminoprop-2-enoate → 2-iminopropanoate  (cytosol)

3. RXN-15127
   2-iminopropanoate + H2O → pyruvate + ammonium  (cytosol)
   Genes: Ecto_sp6_S_contig75_16571_1

Genes: Ecto_sp6_S_contig51_13562_1, Ecto_sp6_S_contig115_1691_1, Ecto_sp6_S_contig31_9478_1, Ecto_sp6_S_contig144_3795_1, Ecto_sp6_S_contig75_16571_1